Cardiolipin Biosynthesis CL(i-13:0/20:0/21:0/i-21:0) (PW247956)

Organism: Homo sapiens
Category: Metabolic

Summary:
Cardiolipin (CL) is an important component of the inner mitochondrial membrane where it constitutes about 20% of the total lipid composition. It is essential for the optimal function of numerous enzymes that are involved in mitochondrial energy metabolism (Wikipedia). Cardiolipin biosynthesis occurs mainly in the mitochondria, but there also exists an alternative synthesis route for CDP-diacylglycerol that takes place in the endoplasmic reticulum. This second route may supplement this pathway. All membrane-localized enzymes are coloured dark green in the image. First, dihydroxyacetone phosphate (or glycerone phosphate) from glycolysis is used by the cytosolic enzyme glycerol-3-phosphate dehydrogenase [NAD(+)] to synthesize sn-glycerol 3-phosphate. Second, the mitochondrial outer membrane enzyme glycerol-3-phosphate acyltransferase esterifies an acyl-group to the sn-1 position of sn-glycerol 3-phosphate to form 1-acyl-sn-glycerol 3-phosphate (lysophosphatidic acid or LPA). Third, the enzyme 1-acyl-sn-glycerol-3-phosphate acyltransferase converts LPA into phosphatidic acid (PA or 1,2-diacyl-sn-glycerol 3-phosphate) by esterifying an acyl-group to the sn-2 position of the glycerol backbone. PA is then transferred to the inner mitochondrial membrane to continue cardiolipin synthesis. Fourth, magnesium-dependent phosphatidate cytidylyltransferase catalyzes the conversion of PA into CDP-diacylglycerol. Fifth, CDP-diacylglycerol--glycerol-3-phosphate 3-phosphatidyltransferase synthesizes phosphatidylglycerophosphate (PGP). Sixth, phosphatidylglycerophosphatase and protein-tyrosine phosphatase dephosphorylates PGP to form phosphatidylglycerol (PG). Last, cardiolipin synthase catalyzes the synthesis of cardiolipin by transferring a phosphatidyl group from a second CDP-diacylglycerol to PG. It requires a divalent metal cation cofactor.

Proteins:
Glycerol-3-phosphate dehydrogenase [NAD(+)], cytoplasmic (GPD1, P21695); 1-Acyl-sn-glycerol-3-phosphate acyltransferase epsilon (AGPAT5, Q9NUQ2); Phosphatidate cytidylyltransferase 2 (CDS2, O95674); CDP-diacylglycerol--glycerol-3-phosphate 3-phosphatidyltransferase, mitochondrial (PGS1, Q32NB8); Phosphatidylglycerophosphatase and protein-tyrosine phosphatase 1 (PTPMT1, Q8WUK0); Cardiolipin synthase (CRLS1, Q9UJA2); Glycerol-3-phosphate acyltransferase

Genes in the diagram:
GPAM

Metabolites:
Coenzyme A; Cytidine monophosphate; Cytidine triphosphate; Dihydroxyacetone phosphate; Eicosanoyl-CoA; Glycerol 3-phosphate; Hydrogen Ion; Isotridecanoyl-CoA; LysoPA(i-13:0/0:0); NAD; NADH; PG(16:0/16:0); Phosphate; Pyrophosphate; Water

Reactions among these elements:
1. Dihydroxyacetone phosphate + NADH => Glycerol 3-phosphate + NAD; catalysed by Glycerol-3-phosphate dehydrogenase [NAD(+)], cytoplasmic (GPD1)
2. Isotridecanoyl-CoA + Glycerol 3-phosphate => Coenzyme A + LysoPA(i-13:0/0:0); catalysed by Glycerol-3-phosphate acyltransferase (GPAM)

References:
PMID 16678169, PMID 21173190, PMID 22409430, PMID 18238778, PMID 16460752